AGORA2 Klebsiella pneumoniae UHKPC57: Pyrimidine synthesis
Organism: Klebsiella pneumoniae UHKPC57
23 reactions and 22 genes.
Reactions are grouped by the subsystem they have in other AGORA2 strains.

1. Carbamoyl-Phosphate Synthase (Glutamine-Hydrolysing), EC 6.3.5.5
   2 ATP + L-glutamine + H2O + Bicarbonate -> 2 ADP + Carbamoyl phosphate + L-glutamate + 2 H+ + phosphate  (cytoplasm)
   Genes: 1284817.3.2677_1.peg or 1284817.3.2678_4.peg

2. aspartate carbamoyltransferase, EC 2.1.3.2
   L-aspartate + Carbamoyl phosphate -> N-Carbamoyl-L-aspartate + H+ + phosphate  (cytoplasm)
   Genes: 1284817.3.637_5.peg

3. Dihydroorotase, EC 3.5.2.3
   (S)-dihydroorotate + H2O <-> N-Carbamoyl-L-aspartate + H+  (cytoplasm)
   Genes: 1284817.3.3240_6.peg

4. CTP Synthase (Glutamine), EC 6.3.4.2
   ATP + L-glutamine + H2O + UTP -> ADP + CTP + L-glutamate + 2 H+ + phosphate  (cytoplasm)
   Genes: 1284817.3.1658_19.peg or 1284817.3.1902_19.peg

5. dihydoorotic acid dehydrogenase (quinone8), EC 1.3.5.2
   (S)-dihydroorotate + Ubiquinone-8 -> Orotate + Ubiquinol-8  (cytoplasm)
   Genes: 1284817.3.4180_7.peg

6. Orotidine-5-phosphate pyrophosphate phosphoribosyltransferase, EC 2.4.2.10
   Orotate + 5-Phospho-alpha-D-ribose 1-diphosphate -> Orotidine 5-phosphate + Diphosphate  (cytoplasm)
   Genes: 1284817.3.423_13.peg

7. Orotidine-5-Phosphate Decarboxylase, EC 4.1.1.23
   H+ + Orotidine 5-phosphate -> CO2 + UMP  (cytoplasm)
   Genes: 1284817.3.4643_14.peg

8. dihydroorotic acid (menaquinone-8), EC 1.3.5.2
   (S)-dihydroorotate + Menaquinone 8 -> Menaquinol 8 + Orotate  (cytoplasm)
   Genes: 1284817.3.4180_7.peg

9. Uridine Kinase (ATP:Uridine), EC 2.7.1.213, 2.7.1.48
   ATP + Uridine -> ADP + H+ + UMP  (cytoplasm)
   Genes: HK60_RS11315 or WP_002912442.1 or WP_004181132.1 or HK60_RS01670

10. cytidine kinase (dCTP:Cytidine), EC 2.7.1.48
   Cytidine + dCTP -> CMP + dCDP + H+  (cytoplasm)
   Genes: HK60_RS11315 or HK60_RS01670 or WP_004181132.1

11. cytidine kinase (dUTP:Cytidine), EC 2.7.1.48
   Cytidine + dUTP -> CMP + dUDP + H+  (cytoplasm)
   Genes: HK60_RS11315 or WP_004181132.1 or HK60_RS01670

12. cytidine kinase (dATP:Cytidine), EC 2.7.1.48
   Cytidine + dATP -> CMP + dADP + H+  (cytoplasm)
   Genes: HK60_RS11315 or WP_004181132.1 or HK60_RS01670

13. cytidine kinase (dGTP:Cytidine), EC 2.7.1.48
   Cytidine + dGTP -> CMP + dGDP + H+  (cytoplasm)
   Genes: HK60_RS11315 or WP_004181132.1 or HK60_RS01670

14. cytidine kinase (dTTP:Cytidine), EC 2.7.1.48
   Cytidine + dTTP -> CMP + dTDP + H+  (cytoplasm)
   Genes: HK60_RS11315 or WP_004181132.1 or HK60_RS01670

15. uridine kinase (GTP:Uridine), EC 2.7.1.48
   GTP + Uridine -> GDP + H+ + UMP  (cytoplasm)
   Genes: HK60_RS11315 or WP_002912442.1 or WP_004181132.1 or HK60_RS01670

16. uridine kinase (ITP:Uridine), EC 2.7.1.48
   ITP(3-) + Uridine -> H+ + IDP(3-) + UMP  (cytoplasm)
   Genes: HK60_RS11315 or WP_002912442.1 or HK60_RS01670 or WP_004181132.1

17. uridine kinase (UTP:Uridine), EC 2.7.1.48
   Uridine + UTP -> H+ + UDP + UMP  (cytoplasm)
   Genes: HK60_RS11315 or WP_004181132.1 or HK60_RS01670

18. uridine kinase (dCTP:Uridine), EC 2.7.1.48
   dCTP + Uridine -> dCDP + H+ + UMP  (cytoplasm)
   Genes: HK60_RS11315 or WP_004181132.1 or HK60_RS01670

19. uridine kinase (dUTP:Uridine), EC 2.7.1.48
   dUTP + Uridine -> dUDP + H+ + UMP  (cytoplasm)
   Genes: HK60_RS11315 or HK60_RS01670 or WP_004181132.1

20. uridine kinase (dATP:Uridine), EC 2.7.1.48
   dATP + Uridine -> dADP + H+ + UMP  (cytoplasm)
   Genes: HK60_RS11315 or WP_004181132.1 or HK60_RS01670

21. uridine kinase (dGTP:Uridine), EC 2.7.1.48
   dGTP + Uridine -> dGDP + H+ + UMP  (cytoplasm)
   Genes: HK60_RS11315 or HK60_RS01670 or WP_004181132.1

22. uridine kinase (dTTP:Uridine), EC 2.7.1.48
   dTTP + Uridine -> dTDP + H+ + UMP  (cytoplasm)
   Genes: HK60_RS11315 or HK60_RS01670 or WP_004181132.1

23. yUMP synthetase, EC 4.2.1.70
   alpha-D-Ribose 5-phosphate + uracil <-> H2O + Pseudouridine 5-phosphate  (cytoplasm)
   Genes: (HK60_RS02225 and HK60_RS05475) or (HK60_RS10865 and HK60_RS10585 and HK60_RS17920 and HK60_RS06390 and (HK60_RS22500 or HK60_RS13445) and HK60_RS03640)

Genes: 1284817.3.637_5.peg, 1284817.3.2677_1.peg, 1284817.3.2678_4.peg, 1284817.3.1658_19.peg, 1284817.3.1902_19.peg, 1284817.3.4180_7.peg, 1284817.3.3240_6.peg, 1284817.3.4643_14.peg, 1284817.3.423_13.peg, HK60_RS11315, WP_002912442.1, WP_004181132.1, HK60_RS01670, HK60_RS02225, HK60_RS05475, HK60_RS10865, HK60_RS10585, HK60_RS17920, HK60_RS06390, HK60_RS22500, HK60_RS13445, HK60_RS03640